A KEGG organism pathway
Organism: Chlorobium phaeobacteroides DSM 266 (Prokaryotes > Bacteria > Chlorobiota > Chlorobium)
Projected from a reference pathway through KEGG orthologs, so not all of it need apply to this organism.

## Interactions and regulation (reference wiring, genes placed by orthology)
* Key: -> activation, -| inhibition, => induced expression, =| repressed expression, --- binding, -+- dissociation, ..> indirect effect, -/- lost interaction, ... state change.
* Cpha266_2363 [iscS] -> Cpha266_0125 [tusA]
* Cpha266_0125 [tusA] -> Cpha266_0132 [tusD]
* Cpha266_0132 [tusD] -> Cpha266_0133 [tusC]
* Cpha266_0134 [tusB] -> Cpha266_0133 [tusC]

## Genes
* Cpha266_2363: aminotransferase, class V [K04487; EC 2.8.1.7]
* Cpha266_0125: SirA family protein [K04085; EC 2.8.1.-]
* Cpha266_0134: DsrH family protein [K07237]
* Cpha266_0133: DsrE family protein [K07236]
* Cpha266_0132: DsrE family protein [K07235; EC 2.8.1.-]
* [EC:2.8.1.-]
* Cpha266_2100: tRNA (5-methylaminomethyl-2-thiouridylate)-methyltransferase [K00566; EC 2.8.1.13]
* Cpha266_0734: GTP cyclohydrolase subunit MoaA [K03639; EC 4.1.99.22]
* Cpha266_2469: GTP cyclohydrolase subunit MoaC [K03637; EC 4.6.1.17]
* Cpha266_0731: thiamine biosynthesis protein ThiS [K03154]

The pathway described above: Sulfur relay system - Chlorobium phaeobacteroides DSM 266
KEGG pathway cph04122
Class: Genetic Information Processing > Folding, sorting and degradation
